One subsystem of 2702.107 (emmamglass/bacterialvaginosis_interactions), a genome-scale metabolic model of Gardnerella vaginalis: 7 reactions and 6 genes.
The model file names no subsystems; reactions are grouped by the subsystem or pathway that their identifiers have in BiGG, VMH, KEGG or MetaCyc, so a group may be only a fragment of its pathway.
Identifiers like psyt:DSAG12_03462 are KEGG genes, often of other species, which seem to stand in for this genome's matching genes.

- Ribose 1-phosphate + 5-FU -> 5-Fluorouridine + Phosphate in the cytosol. 5-fluorouridine:phosphate alpha-D-ribosyltransferase (EC 2.4.2.3), encoded by psyt:DSAG12_03462.
- 6-Methylmercaptopurine + PRPP <-> 6-Methylthioinosine-5'-monophosphate + PPi + H+ in the cytosol. 6-Methylthiopurine 5'-Monophosphate Ribonucleotide:Diphosphate Phospho-D-Ribosyltransferase (EC 2.4.2.8), encoded by gvg:HMPREF0421_20441.
- Mercaptopurine + PRPP <-> 6-Thioinosine 5'-monophosphate + PPi + H+ in the cytosol. 6-Thioinosine 5'-Monophosphate:Diphosphate Phospho-D-Ribosyltransferase (EC 2.4.2.8), encoded by gvg:HMPREF0421_20441.
- 6-Thioinosine 5'-monophosphate + H2O + NAD <-> 6-Thioxanthine 5'-monophosphate + NADH + H+ in the cytosol. 6-thioinosine 5'-monophosphate:NAD+ oxidoreductase (EC 1.1.1.205), encoded by gvg:HMPREF0421_20943 or gvg:HMPREF0421_20803.
- L-Glutamine + 6-Thioxanthine 5'-monophosphate + H2O + ATP <-> 6-Thioguanosine monophosphate + PPi + AMP + L-Glutamate + 3 H+ in the cytosol. 6-Thioxanthine 5'-Monophosphate:L-Glutamine Amido-Ligase (Amp-Forming) (EC 6.3.5.2), encoded by gvh:HMPREF9231_0973.
- Thioguanine + PRPP <-> PPi + H+ + 6-Thioguanosine monophosphate in the cytosol. 6-Thioguanosine Monophosphate:Diphosphate Phospho-D-Ribosyltransferase (EC 2.4.2.8), encoded by gvg:HMPREF0421_20441.
- 5'-Deoxy-5-fluorocytidine + H2O + H+ <-> Doxifluridine + NH3 in the cytosol. 5'-deoxy-5-fluorocytidine aminohydrolase (EC 3.5.4.5), encoded by gva:HMPREF0424_0498.

Subsystem: Drug metabolism - other enzymes